Pathway: Metabolic pathways - Candida dubliniensis (part 3 of 8)
KEGG pathway cdu01100
Organism: Candida dubliniensis (Eukaryotes > Fungi > Ascomycetes > Pichiomycetes)
Genes are placed on KEGG's reference pathway by orthology. The organism may not use every step.

Glyoxylate cycle (module M00012, complete in this genome):
Step 1: Acetyl-CoA + Oxaloacetate <=> Citrate. Reaction R00351 (CD36_28700), as in step 1 of module M00009.
Step 2: Citrate <=> cis-Aconitate. Reaction R01325 (CD36_33840), as in step 2 of module M00009.
Step 3: cis-Aconitate <=> Isocitrate. Reaction R01900 (CD36_33840), as in step 2 of module M00009.
Step 4: Isocitrate <=> Glyoxylate. Isocitrate <=> Succinate + Glyoxylate (R00479, EC 4.1.3.1). Catalysed by isocitrate/methylisocitrate lyase: CD36_04240.
Step 5: Acetyl-CoA + Glyoxylate <=> (S)-Malate. (S)-Malate + CoA <=> Acetyl-CoA + H2O + Glyoxylate (R00472, EC 2.3.3.9). Catalysed by malate synthase: CD36_09130.
Step 6: (S)-Malate <=> Oxaloacetate. Reaction R00342 (CD36_24490, CD36_25650, CD36_41790), as in step 10 of module M00009.

Malonate semialdehyde pathway, propanoyl-CoA => acetyl-CoA (module M00013, complete in this genome):
Step 1: Propanoyl-CoA <=> Propenoyl-CoA. Propanoyl-CoA + Oxygen <=> Propenoyl-CoA + Hydrogen peroxide (R12356, EC 1.3.3.6). Catalysed by acyl-CoA oxidase: CD36_64100, POX2 (CD36_81790), POX1 (CD36_81950).
Step 2: Propenoyl-CoA <=> 3-Hydroxypropionyl-CoA. 3-Hydroxypropionyl-CoA <=> Propenoyl-CoA + H2O (R03045, EC 4.2.1.-). Catalysed by multifunctional beta-oxidation protein: CD36_80740.
Step 3: 3-Hydroxypropionyl-CoA <=> 3-Hydroxypropanoate. 3-Hydroxypropanoate + CoA <=> 3-Hydroxypropionyl-CoA + H2O (R03158, EC 3.1.2.4). Catalysed by 3-hydroxyisobutyryl-CoA hydrolase: CD36_03120.
Step 4: 3-Hydroxypropanoate <=> 3-Oxopropanoate. 3-Hydroxypropanoate + NAD+ <=> 3-Oxopropanoate + NADH + H+ (R01608, EC 1.1.1.59). Catalysed by 3-hydroxyisobutyrate/3-hydroxypropionate dehydrogenase: CD36_63190.
Step 5: 3-Oxopropanoate <=> Acetyl-CoA. 3-Oxopropanoate + CoA + NAD+ <=> Acetyl-CoA + CO2 + NADH + H+ (R00705, EC 1.2.1.18, 1.2.1.27). Catalysed by malonate-semialdehyde dehydrogenase (acetylating) / methylmalonate-semialdehyde dehydrogenase: CD36_44770. Alternatively: 3-Oxopropanoate + CoA + NADP+ <=> Acetyl-CoA + CO2 + NADPH + H+ (R00706, EC 1.2.1.18). Catalysed by malonate-semialdehyde dehydrogenase (acetylating) / methylmalonate-semialdehyde dehydrogenase: CD36_44770.

Pyrimidine deoxyribonucleotide biosynthesis, UDP => dTTP (module M00938, complete in this genome):
Step 1: UDP <=> dUDP. Reaction R02018 (CD36_17930, CD36_30920, CD36_17780, CD36_21850), as in step 7 of module M00053.
Step 2: dUDP <=> dUTP. Reaction R02331 (CD36_52650), as in step 8 of module M00053.
Step 3: dUTP <=> dUMP. dUTP + H2O <=> dUMP + Diphosphate (R02100, EC 3.6.1.23). Catalysed by dUTP diphosphatase: CD36_01230.
Step 4: dUMP <=> dTMP. dUMP + 5,10-Methylenetetrahydrofolate <=> Dihydrofolate + dTMP (R02101, EC 2.1.1.45). Catalysed by thymidylate synthase: CD36_19690.
Step 5: dTMP <=> dTDP. ATP + dTMP <=> ADP + dTDP (R02094, EC 2.7.4.9). Catalysed by dTMP kinase: CD36_11070.
Step 6: dTDP <=> dTTP. ATP + dTDP <=> ADP + dTTP (R02093, EC 2.7.4.6). Catalysed by nucleoside-diphosphate kinase: CD36_52650.

Thiamine biosynthesis, pyridoxal-5P => TMP/thiamine/TPP (module M00898, complete in this genome):
Step 1: Glycine + NAD+ <=> ADP-5-ethyl-4-methylthiazole-2-carboxylate. NAD+ + Glycine + [Protein]-L-cysteine <=> ADP-5-ethyl-4-methylthiazole-2-carboxylate + Nicotinamide + [Protein]-dehydroalanine + 3 H2O (R10685, EC 2.4.2.60). Catalysed by cysteine-dependent adenosine diphosphate thiazole synthase: CD36_85100.
Step 2: ADP-5-ethyl-4-methylthiazole-2-carboxylate <=> 2-(2-Carboxy-4-methylthiazol-5-yl)ethyl phosphate. Reaction R10711. No gene is listed for this step.
Step 3: New starting compound: Pyridoxal phosphate <=> 4-Amino-2-methyl-5-(phosphooxymethyl)pyrimidine. Pyridoxal phosphate + L-Histidine <=> 4-Amino-2-methyl-5-(phosphooxymethyl)pyrimidine (R10686). Catalysed by pyrimidine precursor biosynthesis enzyme: CD36_34630.
Step 4: 4-Amino-2-methyl-5-(phosphooxymethyl)pyrimidine <=> 4-Amino-5-hydroxymethyl-2-methylpyrimidine diphosphate. ATP + 4-Amino-2-methyl-5-(phosphooxymethyl)pyrimidine <=> ADP + 4-Amino-5-hydroxymethyl-2-methylpyrimidine diphosphate (R04509, EC 2.7.4.7). Catalysed by hydroxymethylpyrimidine/phosphomethylpyrimidine kinase / thiaminase: CD36_18120.
Step 5: 4-Amino-5-hydroxymethyl-2-methylpyrimidine diphosphate + 2-(2-Carboxy-4-methylthiazol-5-yl)ethyl phosphate <=> Thiamin monophosphate. 4-Amino-5-hydroxymethyl-2-methylpyrimidine diphosphate + 2-(2-Carboxy-4-methylthiazol-5-yl)ethyl phosphate <=> Thiamin monophosphate + Diphosphate + CO2 (R10712, EC 2.5.1.3). Catalysed by thiamine-phosphate diphosphorylase / hydroxyethylthiazole kinase: CD36_82850.
Step 6: Thiamin monophosphate <=> Thiamine. Thiamin monophosphate + H2O <=> Thiamine + Orthophosphate (R02135, EC 3.1.3.1, 3.1.3.2). Catalysed by alkaline phosphatase: CD36_08280, CD36_09820; acid phosphatase: CD36_27120, CD36_27360, CD36_41960; low molecular weight phosphotyrosine protein phosphatase: CD36_07780.
Step 7: Thiamine <=> Thiamin diphosphate. ATP + Thiamine <=> AMP + Thiamin diphosphate (R00619, EC 2.7.6.2). Catalysed by thiamine pyrophosphokinase: CD36_53570.

Ornithine biosynthesis, glutamate => ornithine (module M00028, complete in this genome):
Step 1: L-Glutamate <=> N-Acetyl-L-glutamate. Acetyl-CoA + L-Glutamate <=> CoA + N-Acetyl-L-glutamate (R00259, EC 2.3.1.1). Catalysed by amino-acid N-acetyltransferase: CD36_04750; glutamate N-acetyltransferase / amino-acid N-acetyltransferase: CD36_71970.
Step 2: N-Acetyl-L-glutamate <=> N-Acetyl-L-glutamate 5-phosphate. ATP + N-Acetyl-L-glutamate <=> ADP + N-Acetyl-L-glutamate 5-phosphate (R02649, EC 2.7.2.8). Catalysed by N-acetyl-gamma-glutamyl-phosphate reductase / acetylglutamate kinase: ARG5 (CD36_08760).
Step 3: N-Acetyl-L-glutamate 5-phosphate <=> N-Acetyl-L-glutamate 5-semialdehyde. N-Acetyl-L-glutamate 5-semialdehyde + Orthophosphate + NADP+ <=> N-Acetyl-L-glutamate 5-phosphate + NADPH + H+ (R03443, EC 1.2.1.38). Catalysed by N-acetyl-gamma-glutamyl-phosphate reductase / acetylglutamate kinase: ARG5.
Step 4: N-Acetyl-L-glutamate 5-semialdehyde <=> N-Acetylornithine. N-Acetylornithine + 2-Oxoglutarate <=> N-Acetyl-L-glutamate 5-semialdehyde + L-Glutamate (R02283, EC 2.6.1.11). Catalysed by acetylornithine aminotransferase: CD36_44690.
Step 5: N-Acetylornithine <=> L-Ornithine. N-Acetylornithine + L-Glutamate <=> L-Ornithine + N-Acetyl-L-glutamate (R02282, EC 2.3.1.35). Catalysed by glutamate N-acetyltransferase / amino-acid N-acetyltransferase: CD36_71970.

Guanine ribonucleotide biosynthesis, IMP => GDP,GTP (module M00050, complete in this genome):
Step 1: IMP <=> Xanthosine 5'-phosphate. IMP + NAD+ + H2O <=> Xanthosine 5'-phosphate + NADH + H+ (R01130, EC 1.1.1.205). Catalysed by IMP dehydrogenase: IMD1 (CD36_20770).
Step 2: Xanthosine 5'-phosphate <=> GMP. ATP + Xanthosine 5'-phosphate + Ammonia <=> AMP + Diphosphate + GMP (R01230, EC 6.3.5.2). Catalysed by GMP synthase (glutamine-hydrolysing): CD36_08950. Alternatively: ATP + Xanthosine 5'-phosphate + L-Glutamine + H2O <=> AMP + Diphosphate + GMP + L-Glutamate (R01231, EC 6.3.5.2). Catalysed by GMP synthase (glutamine-hydrolysing): CD36_08950.
Step 3: GMP <=> GDP. ATP + GMP <=> ADP + GDP (R00332, EC 2.7.4.8). Catalysed by guanylate kinase: CD36_53520.
Step 4: GDP <=> GTP. ATP + GDP <=> ADP + GTP (R00330, EC 2.7.4.6). Catalysed by nucleoside-diphosphate kinase: CD36_52650.

Pyrimidine ribonucleotide biosynthesis, UMP => UDP/UTP,CDP/CTP (module M00052, complete in this genome):
Step 1: UMP <=> UDP. ATP + UMP <=> ADP + UDP (R00158, EC 2.7.4.14). Catalysed by UMP-CMP kinase: CD36_04170.
Step 2: UDP <=> UTP. ATP + UDP <=> ADP + UTP (R00156, EC 2.7.4.6). Catalysed by nucleoside-diphosphate kinase: CD36_52650.
Step 3: UTP <=> CTP. ATP + UTP + Ammonia <=> ADP + Orthophosphate + CTP (R00571, EC 6.3.4.2). Catalysed by CTP synthase: CD36_54190. Alternatively: ATP + UTP + L-Glutamine + H2O <=> ADP + Orthophosphate + CTP + L-Glutamate (R00573, EC 6.3.4.2). Catalysed by CTP synthase: CD36_54190.
Step 4: CTP <=> CDP. ATP + CDP <=> ADP + CTP (R00570, EC 2.7.4.6). Catalysed by nucleoside-diphosphate kinase: CD36_52650.

C1-unit interconversion, eukaryotes (module M00141, complete in this genome):
Step 1: Tetrahydrofolate <=> 5,10-Methylenetetrahydrofolate. 5,10-Methylenetetrahydrofolate + Glycine + H2O <=> Tetrahydrofolate + L-Serine (R00945, EC 2.1.2.1). Catalysed by glycine hydroxymethyltransferase: SHM2 (CD36_64270), CD36_72980.
Step 2: 5,10-Methylenetetrahydrofolate <=> 5,10-Methenyltetrahydrofolate. 5,10-Methylenetetrahydrofolate + NADP+ <=> 5,10-Methenyltetrahydrofolate + NADPH (R01220, EC 1.5.1.5). Catalysed by methylenetetrahydrofolate dehydrogenase (NADP+) / methenyltetrahydrofolate cyclohydrolase / formyltetrahydrofolate synthetase: CD36_25100, CD36_32540. Alternatively: 5,10-Methylenetetrahydrofolate + NAD+ <=> 5,10-Methenyltetrahydrofolate + NADH (R01218, EC 1.5.1.15). Catalysed by methylenetetrahydrofolate dehydrogenase (NAD+): CD36_44370.
Step 3: 5,10-Methenyltetrahydrofolate <=> 10-Formyltetrahydrofolate. 5,10-Methenyltetrahydrofolate + H2O <=> 10-Formyltetrahydrofolate + H+ (R01655, EC 3.5.4.9). Catalysed by methylenetetrahydrofolate dehydrogenase (NADP+) / methenyltetrahydrofolate cyclohydrolase / formyltetrahydrofolate synthetase: CD36_25100, CD36_32540.
Step 4: 10-Formyltetrahydrofolate <=> Tetrahydrofolate. Tetrahydrofolate + Formate + ATP <=> ADP + Orthophosphate + 10-Formyltetrahydrofolate (R00943, EC 6.3.4.3). Catalysed by methylenetetrahydrofolate dehydrogenase (NADP+) / methenyltetrahydrofolate cyclohydrolase / formyltetrahydrofolate synthetase: CD36_25100, CD36_32540.

Coenzyme A biosynthesis, pantothenate => CoA (module M00120, complete in this genome):
Step 1: Pantothenate <=> D-4'-Phosphopantothenate. ATP + Pantothenate <=> ADP + D-4'-Phosphopantothenate (R03018, EC 2.7.1.33). Catalysed by type II pantothenate kinase: CD36_63060.
Step 2: D-4'-Phosphopantothenate <=> (R)-4'-Phosphopantothenoyl-L-cysteine. ATP + D-4'-Phosphopantothenate + L-Cysteine <=> AMP + Diphosphate + (R)-4'-Phosphopantothenoyl-L-cysteine (R04230, EC 6.3.2.51). Catalysed by phosphopantothenate---cysteine ligase (ATP): CD36_85700.
Step 3: (R)-4'-Phosphopantothenoyl-L-cysteine <=> Pantetheine 4'-phosphate. (R)-4'-Phosphopantothenoyl-L-cysteine <=> Pantetheine 4'-phosphate + CO2 (R03269, EC 4.1.1.36). Catalysed by phosphopantothenoylcysteine decarboxylase: CD36_25980.
Step 4: Pantetheine 4'-phosphate <=> Dephospho-CoA. ATP + Pantetheine 4'-phosphate <=> Diphosphate + Dephospho-CoA (R03035, EC 2.7.7.3). Catalysed by pantetheine-phosphate adenylyltransferase: CD36_24110.
Step 5: Dephospho-CoA <=> CoA. ATP + Dephospho-CoA <=> ADP + CoA (R00130, EC 2.7.1.24). Catalysed by dephospho-CoA kinase: CD36_54730.

Pantothenate biosynthesis, 2-oxoisovalerate/spermine => pantothenate (module M00913, complete in this genome):
Step 1: 3-Methyl-2-oxobutanoic acid <=> 2-Dehydropantoate. 5,10-Methylenetetrahydrofolate + 3-Methyl-2-oxobutanoic acid + H2O <=> Tetrahydrofolate + 2-Dehydropantoate (R01226, EC 2.1.2.11). Catalysed by 3-methyl-2-oxobutanoate hydroxymethyltransferase: CD36_00440.
Step 2: 2-Dehydropantoate <=> (R)-Pantoate. (R)-Pantoate + NADP+ <=> 2-Dehydropantoate + NADPH + H+ (R02472, EC 1.1.1.169). Catalysed by 2-dehydropantoate 2-reductase: CD36_54740.
Step 3: New starting compound: Spermine <=> 3-Aminopropanal. Spermine + Oxygen + H2O <=> Spermidine + 3-Aminopropanal + Hydrogen peroxide (R09076, EC 1.5.3.17). Catalysed by polyamine oxidase: CBP1 (CD36_34620), CD36_41930.
Step 4: 3-Aminopropanal <=> beta-Alanine. 3-Aminopropanal + NAD+ + H2O <=> beta-Alanine + NADH + H+ (R00904, EC 1.2.1.3). Catalysed by aldehyde dehydrogenase (NAD+): CD36_00340, CD36_17740, CD36_30260, CD36_71830.
Step 5: (R)-Pantoate + beta-Alanine <=> Pantothenate. ATP + (R)-Pantoate + beta-Alanine <=> AMP + Diphosphate + Pantothenate (R02473, EC 6.3.2.1). Catalysed by pantoate--beta-alanine ligase: CD36_27540.

GABA (gamma-Aminobutyrate) shunt (module M00027, complete in this genome):
Step 1: L-Glutamate <=> 4-Aminobutanoate. L-Glutamate <=> 4-Aminobutanoate + CO2 (R00261, EC 4.1.1.15). Catalysed by glutamate decarboxylase: CD36_10760, CD36_10950, CD36_80590.
Step 2: 4-Aminobutanoate <=> Succinate semialdehyde. 4-Aminobutanoate + 2-Oxoglutarate <=> Succinate semialdehyde + L-Glutamate (R01648, EC 2.6.1.19). Catalysed by 4-aminobutyrate aminotransferase / (S)-3-amino-2-methylpropionate transaminase: CD36_18350, CD36_18820.
Step 3: Succinate semialdehyde <=> Succinate. Succinate semialdehyde + NAD+ + H2O <=> Succinate + NADH + H+ (R00713, EC 1.2.1.16). Catalysed by succinate-semialdehyde dehydrogenase / glutarate-semialdehyde dehydrogenase: CD36_83470. Alternatively: Succinate semialdehyde + NADP+ + H2O <=> Succinate + NADPH + H+ (R00714, EC 1.2.1.16, 1.2.1.79). Catalysed by succinate-semialdehyde dehydrogenase / glutarate-semialdehyde dehydrogenase: CD36_83470.

Adenine ribonucleotide biosynthesis, IMP => ADP,ATP (module M00049, complete in this genome):
Step 1: IMP <=> N6-(1,2-Dicarboxyethyl)-AMP. GTP + IMP + L-Aspartate <=> GDP + Orthophosphate + N6-(1,2-Dicarboxyethyl)-AMP (R01135, EC 6.3.4.4). Catalysed by adenylosuccinate synthase: CD36_09080.
Step 2: N6-(1,2-Dicarboxyethyl)-AMP <=> AMP. N6-(1,2-Dicarboxyethyl)-AMP <=> Fumarate + AMP (R01083, EC 4.3.2.2). Catalysed by adenylosuccinate lyase: CD36_31680.
Step 3: AMP => ADP. ATP + AMP <=> 2 ADP (R00127, EC 2.7.4.3). Catalysed by adenylate kinase: CD36_62040; adenylate kinase: CD36_00280. Alternatively: Nucleoside triphosphate + AMP <=> NDP + ADP (R00333, EC 2.7.4.10). Catalysed by nucleoside-triphosphate--adenylate kinase: CD36_70270.
Step 4: ADP <=> ATP. ATP + NDP <=> ADP + Nucleoside triphosphate (R00331, EC 2.7.4.6). Catalysed by nucleoside-diphosphate kinase: CD36_52650.

Assimilatory sulfate reduction, sulfate => H2S (module M00176, complete in this genome):
Step 1: Sulfate <=> Adenylyl sulfate. ATP + Sulfate <=> Diphosphate + Adenylyl sulfate (R00529, EC 2.7.7.4). Catalysed by sulfate adenylyltransferase: CD36_12860.
Step 2: Adenylyl sulfate <=> 3'-Phosphoadenylyl sulfate. ATP + Adenylyl sulfate <=> ADP + 3'-Phosphoadenylyl sulfate (R00509, EC 2.7.1.25). Catalysed by adenylylsulfate kinase: CD36_50440.
Step 3: 3'-Phosphoadenylyl sulfate <=> Sulfite. Thioredoxin + 3'-Phosphoadenylyl sulfate <=> Thioredoxin disulfide + Sulfite + Adenosine 3',5'-bisphosphate (R02021, EC 1.8.4.8). Catalysed by phosphoadenosine phosphosulfate reductase: CD36_46500.
Step 4: Sulfite <=> Hydrogen sulfide. Hydrogen sulfide + 3 NADP+ + 3 H2O <=> Sulfite + 3 NADPH + 3 H+ (R00858, EC 1.8.1.2). Catalysed by sulfite reductase (NADPH) flavoprotein alpha-component: CD36_23290; sulfite reductase (NADPH) hemoprotein beta-component: CD36_20560.

Glycine cleavage system (module M00621, complete in this genome):
Step 1: Glycine + Lipoylprotein <=> [Protein]-S8-aminomethyldihydrolipoyllysine + CO2 (R03425, EC 1.4.4.2). Catalysed by glycine cleavage system P protein (glycine dehydrogenase): CD36_07910.
Step 2: [Protein]-S8-aminomethyldihydrolipoyllysine + Tetrahydrofolate <=> Dihydrolipoylprotein + 5,10-Methylenetetrahydrofolate + Ammonia (R04125, EC 2.1.2.10). Catalysed by glycine cleavage system T protein (aminomethyltransferase): CD36_62730.
Step 3: Dihydrolipoylprotein <=> Lipoylprotein. Dihydrolipoylprotein + NAD+ <=> Lipoylprotein + NADH + H+ (R03815, EC 1.8.1.4). Catalysed by dihydrolipoyl dehydrogenase: CD36_33030.
Step 4: From the substrate of step 2: Glycine + Tetrahydrofolate <=> Ammonia + 5,10-Methylenetetrahydrofolate. Glycine + Tetrahydrofolate + NAD+ <=> 5,10-Methylenetetrahydrofolate + Ammonia + CO2 + NADH + H+ (R01221, EC 1.4.1.27). Catalysed by glycine cleavage system P protein (glycine dehydrogenase): CD36_07910; dihydrolipoyl dehydrogenase: CD36_33030; glycine cleavage system T protein (aminomethyltransferase): CD36_62730; glycine cleavage system H protein: CD36_12660.

Leucine biosynthesis, 2-oxoisovalerate => 2-oxoisocaproate (module M00432, complete in this genome):
Step 1: 3-Methyl-2-oxobutanoic acid + Acetyl-CoA <=> alpha-Isopropylmalate. alpha-Isopropylmalate + CoA <=> Acetyl-CoA + 3-Methyl-2-oxobutanoic acid + H2O (R01213, EC 2.3.3.13). Catalysed by 2-isopropylmalate synthase: CD36_00180, CD36_23830.
Step 2: alpha-Isopropylmalate => (2R,3S)-3-Isopropylmalate. alpha-Isopropylmalate <=> 2-Isopropylmaleate + H2O (R03968, EC 4.2.1.33). Catalysed by 3-isopropylmalate dehydratase: LEU1 (CD36_25490). Then: (2R,3S)-3-Isopropylmalate <=> 2-Isopropylmaleate + H2O (R04001, EC 4.2.1.33). Catalysed by 3-isopropylmalate dehydratase: LEU1.
Step 3: (2R,3S)-3-Isopropylmalate <=> 4-Methyl-2-oxopentanoate. (2R,3S)-3-Isopropylmalate + NAD+ <=> (2S)-2-Isopropyl-3-oxosuccinate + NADH + H+ (R04426, EC 1.1.1.85). Catalysed by 3-isopropylmalate dehydrogenase: LEU2 (CD36_70610). Then: 4-Methyl-2-oxopentanoate + CO2 <=> (2S)-2-Isopropyl-3-oxosuccinate (R01652). Non-enzymatic.

Fatty acid biosynthesis, initiation (module M00082, complete in this genome):
Step 1: Acetyl-CoA <=> Malonyl-CoA. ATP + Acetyl-CoA + HCO3- <=> ADP + Orthophosphate + Malonyl-CoA (R00742, EC 6.4.1.2). Catalysed by acetyl-CoA carboxylase / biotin carboxylase 1: CD36_25740.
Step 2: Malonyl-CoA <=> Malonyl-[acyl-carrier protein]. Malonyl-CoA + Acyl-carrier protein <=> CoA + Malonyl-[acyl-carrier protein] (R01626, EC 2.3.1.39, 2.3.1.86). Catalysed by [acyl-carrier-protein] S-malonyltransferase: CD36_31050; fatty acid synthase subunit beta, fungi type: FAS1.
Step 3: From the substrate of step 1: Acetyl-CoA <=> Acetyl-[acyl-carrier protein]. Acetyl-CoA + Acyl-carrier protein <=> CoA + Acetyl-[acyl-carrier protein] (R01624, EC 2.3.1.86). Catalysed by fatty acid synthase subunit beta, fungi type: FAS1.
Step 4: Acetyl-[acyl-carrier protein] + Malonyl-[acyl-carrier protein] <=> Acetoacetyl-[acp]. Reaction R04355 (CD36_84800, CD36_85040), as in step 1 of module M00083.

Ceramide biosynthesis (module M00094, complete in this genome):
Step 1: Palmitoyl-CoA + L-Serine <=> 3-Dehydrosphinganine. Palmitoyl-CoA + L-Serine <=> 3-Dehydrosphinganine + CoA + CO2 (R01281, EC 2.3.1.50). Catalysed by serine palmitoyltransferase: CD36_12880, CD36_34230.
Step 2: 3-Dehydrosphinganine <=> Sphinganine. Sphinganine + NADP+ <=> 3-Dehydrosphinganine + NADPH + H+ (R02978, EC 1.1.1.102). Catalysed by 3-dehydrosphinganine reductase: CD36_33010.
Step 3: Sphinganine <=> Dihydroceramide. Acyl-CoA + Sphinganine <=> CoA + Dihydroceramide (R06517, EC 2.3.1.297). Catalysed by very-long-chain ceramide synthase: CD36_26060, CD36_85670.
Step 4: Dihydroceramide <=> N-Acylsphingosine. Dihydroceramide + 2 Ferrocytochrome b5 + Oxygen + 2 H+ <=> N-Acylsphingosine + 2 Ferricytochrome b5 + 2 H2O (R06519, EC 1.14.19.17). Catalysed by sphingolipid 4-desaturase/C4-monooxygenase: CD36_55070.

UDP-GlcNAc biosynthesis, eukaryotes, Fru-6P => UDP-GlcNAc (module M00892, complete in this genome):
Step 1: D-Fructose 6-phosphate <=> D-Glucosamine 6-phosphate. L-Glutamine + D-Fructose 6-phosphate <=> L-Glutamate + D-Glucosamine 6-phosphate (R00768, EC 2.6.1.16). Catalysed by glutamine---fructose-6-phosphate transaminase (isomerizing): GFA1 (CD36_82250).
Step 2: D-Glucosamine 6-phosphate <=> N-Acetyl-D-glucosamine 6-phosphate. Acetyl-CoA + D-Glucosamine 6-phosphate <=> CoA + N-Acetyl-D-glucosamine 6-phosphate (R02058, EC 2.3.1.4). Catalysed by glucosamine-phosphate N-acetyltransferase: CD36_18510.
Step 3: N-Acetyl-D-glucosamine 6-phosphate <=> N-Acetyl-alpha-D-glucosamine 1-phosphate (R08193, EC 5.4.2.3). Catalysed by phosphoacetylglucosamine mutase: CD36_12750.
Step 4: N-Acetyl-alpha-D-glucosamine 1-phosphate <=> UDP-N-acetyl-alpha-D-glucosamine. UTP + N-Acetyl-alpha-D-glucosamine 1-phosphate <=> Diphosphate + UDP-N-acetyl-alpha-D-glucosamine (R00416, EC 2.7.7.23). Catalysed by UDP-N-acetylglucosamine/UDP-N-acetylgalactosamine diphosphorylase: UAP1 (CD36_52300).

Proline metabolism (module M00972, complete in this genome):
Step 1: L-Ornithine <=> L-Glutamate 5-semialdehyde. L-Ornithine + 2-Oxoglutarate <=> L-Glutamate 5-semialdehyde + L-Glutamate (R00667, EC 2.6.1.13). Catalysed by ornithine--oxo-acid transaminase: CD36_40230.
Step 2: L-Glutamate 5-semialdehyde <=> (S)-1-Pyrroline-5-carboxylate. L-Glutamate 5-semialdehyde <=> (S)-1-Pyrroline-5-carboxylate + H2O (R03314). Non-enzymatic.
Step 3: (S)-1-Pyrroline-5-carboxylate <=> L-Proline. L-Proline + NAD+ <=> (S)-1-Pyrroline-5-carboxylate + NADH + H+ (R01248, EC 1.5.1.2). Catalysed by pyrroline-5-carboxylate reductase: CD36_40310. Alternatively: L-Proline + NADP+ <=> (S)-1-Pyrroline-5-carboxylate + NADPH + H+ (R01251, EC 1.5.1.2). Catalysed by pyrroline-5-carboxylate reductase: CD36_40310.
Step 4: L-Proline <=> (S)-1-Pyrroline-5-carboxylate. L-Proline + Quinone <=> (S)-1-Pyrroline-5-carboxylate + Hydroquinone (R01253, EC 1.5.5.2). Catalysed by proline dehydrogenase: CD36_52370.

Serine biosynthesis, glycerate-3P => serine (module M00020, complete in this genome):
Step 1: 3-Phospho-D-glycerate <=> 3-Phosphonooxypyruvate. 3-Phospho-D-glycerate + NAD+ <=> 3-Phosphonooxypyruvate + NADH + H+ (R01513, EC 1.1.1.95). Catalysed by D-3-phosphoglycerate dehydrogenase / 2-oxoglutarate reductase: CD36_11260.
Step 2: 3-Phosphonooxypyruvate <=> O-Phospho-L-serine. O-Phospho-L-serine + 2-Oxoglutarate <=> 3-Phosphonooxypyruvate + L-Glutamate (R04173, EC 2.6.1.52). Catalysed by phosphoserine aminotransferase: CD36_20600.
Step 3: O-Phospho-L-serine <=> L-Serine. O-Phospho-L-serine + H2O <=> L-Serine + Orthophosphate (R00582, EC 3.1.3.3). Catalysed by phosphoserine phosphatase: CD36_17680.

Phenylalanine biosynthesis, chorismate => phenylpyruvate => phenylalanine (module M00024, complete in this genome):
Step 1: Chorismate <=> Prephenate (R01715, EC 5.4.99.5). Catalysed by chorismate mutase: CD36_10790.
Step 2: Prephenate <=> Phenylpyruvate. Prephenate <=> Phenylpyruvate + H2O + CO2 (R01373, EC 4.2.1.51). Catalysed by prephenate dehydratase: CD36_82420.
Step 3: Phenylpyruvate <=> L-Phenylalanine. L-Phenylalanine + 2-Oxoglutarate <=> Phenylpyruvate + L-Glutamate (R00694, EC 2.6.1.1, 2.6.1.5, 2.6.1.57, 2.6.1.9). Catalysed by histidinol-phosphate aminotransferase: HIS5; aromatic amino acid aminotransferase I / 2-aminoadipate transaminase: CD36_15310; aromatic amino acid aminotransferase II: CD36_45160; aspartate aminotransferase, cytoplasmic: CD36_33240, CD36_41200; aspartate aminotransferase, mitochondrial: CD36_19740.

Tyrosine biosynthesis, chorismate => HPP => tyrosine (module M00025, complete in this genome):
Step 1: Chorismate <=> Prephenate. Reaction R01715 (CD36_10790), as in step 1 of module M00024.
Step 2: Prephenate <=> 3-(4-Hydroxyphenyl)pyruvate. Prephenate + NADP+ <=> 3-(4-Hydroxyphenyl)pyruvate + CO2 + NADPH + H+ (R01730, EC 1.3.1.13). Catalysed by prephenate dehydrogenase (NADP+): CD36_41770.
Step 3: 3-(4-Hydroxyphenyl)pyruvate <=> L-Tyrosine. L-Tyrosine + 2-Oxoglutarate <=> 3-(4-Hydroxyphenyl)pyruvate + L-Glutamate (R00734, EC 2.6.1.1, 2.6.1.5, 2.6.1.57, 2.6.1.9). Catalysed by histidinol-phosphate aminotransferase: HIS5; aromatic amino acid aminotransferase I / 2-aminoadipate transaminase: CD36_15310; aromatic amino acid aminotransferase II: CD36_45160; aspartate aminotransferase, cytoplasmic: CD36_33240, CD36_41200; aspartate aminotransferase, mitochondrial: CD36_19740.

C10-C20 isoprenoid biosynthesis, non-plant eukaryotes (module M00367, complete in this genome):
Step 1: Dimethylallyl diphosphate + Isopentenyl diphosphate <=> Geranyl diphosphate. Dimethylallyl diphosphate + Isopentenyl diphosphate <=> Diphosphate + Geranyl diphosphate (R01658, EC 2.5.1.1). Catalysed by farnesyl diphosphate synthase: CD36_19180; geranylgeranyl diphosphate synthase, type III: CD36_53370.
Step 2: Geranyl diphosphate + Isopentenyl diphosphate <=> trans,trans-Farnesyl diphosphate. Geranyl diphosphate + Isopentenyl diphosphate <=> Diphosphate + trans,trans-Farnesyl diphosphate (R02003, EC 2.5.1.10). Catalysed by farnesyl diphosphate synthase: CD36_19180; geranylgeranyl diphosphate synthase, type III: CD36_53370.
Step 3: trans,trans-Farnesyl diphosphate + Isopentenyl diphosphate <=> Geranylgeranyl diphosphate. trans,trans-Farnesyl diphosphate + Isopentenyl diphosphate <=> Diphosphate + Geranylgeranyl diphosphate (R02061, EC 2.5.1.29). Catalysed by geranylgeranyl diphosphate synthase, type III: CD36_53370.

Proline biosynthesis, glutamate => proline (module M00015, complete in this genome):
Step 1: L-Glutamate <=> L-Glutamyl 5-phosphate. ATP + L-Glutamate <=> ADP + L-Glutamyl 5-phosphate (R00239, EC 2.7.2.11). Catalysed by glutamate 5-kinase: CD36_35390.
Step 2: L-Glutamyl 5-phosphate <=> L-Glutamate 5-semialdehyde. L-Glutamate 5-semialdehyde + Orthophosphate + NADP+ <=> L-Glutamyl 5-phosphate + NADPH + H+ (R03313, EC 1.2.1.41). Catalysed by glutamate-5-semialdehyde dehydrogenase: CD36_87140.
Step 3: L-Glutamate 5-semialdehyde <=> (S)-1-Pyrroline-5-carboxylate. L-Glutamate 5-semialdehyde <=> (S)-1-Pyrroline-5-carboxylate + H2O (R03314). Non-enzymatic.
Step 4: (S)-1-Pyrroline-5-carboxylate <=> L-Proline. Reaction R01251 (CD36_40310), as in step 3 of module M00972.

Acylglycerol degradation (module M00098, complete in this genome):
Step 1: Triacylglycerol <=> 1,2-Diacyl-sn-glycerol. Triacylglycerol + H2O <=> 1,2-Diacyl-sn-glycerol + Fatty acid (R02250, EC 3.1.1.3). Catalysed by triacylglycerol lipase: CD36_03220; TAG lipase / steryl ester hydrolase / phospholipase A2 / LPA acyltransferase: CD36_80370; TAG lipase / lysophosphatidylethanolamine acyltransferase: CD36_40950; lipase ATG15: CD36_61830.
Step 2: 1,2-Diacyl-sn-glycerol <=> 1-Acylglycerol. 1,2-Diacyl-sn-glycerol + H2O <=> 1-Acylglycerol + Fatty acid (R02687, EC 3.1.1.3). Catalysed by triacylglycerol lipase: CD36_03220; TAG lipase / steryl ester hydrolase / phospholipase A2 / LPA acyltransferase: CD36_80370; TAG lipase / lysophosphatidylethanolamine acyltransferase: CD36_40950; lipase ATG15: CD36_61830.
Step 3: 1-Acylglycerol <=> Glycerol. 1-Acylglycerol + H2O <=> Glycerol + Fatty acid (R01351, EC 3.1.1.23). Catalysed by acylglycerol lipase: CD36_09380, CD36_71960.

UDP-Glc biosynthesis, Glc => UDP-Glc (module M00549, complete in this genome):
Step 1: alpha-D-Glucose <=> alpha-D-Glucose 6-phosphate. Reaction R01786 (CD36_29870, CD36_32740, CD36_33110, NAG5), as in step 1 of module M00001.
Step 2: alpha-D-Glucose 6-phosphate <=> D-Glucose 1-phosphate. D-Glucose 1-phosphate <=> alpha-D-Glucose 6-phosphate (R00959, EC 5.4.2.2). Catalysed by phosphoglucomutase: CD36_27900, CD36_87400.
Step 3: D-Glucose 1-phosphate <=> UDP-glucose. UTP + D-Glucose 1-phosphate <=> Diphosphate + UDP-glucose (R00289, EC 2.7.7.9). Catalysed by UTP--glucose-1-phosphate uridylyltransferase: CD36_30070.

Galactose degradation, Leloir pathway, galactose => alpha-D-glucose-1P (module M00632, complete in this genome):
Step 1: D-Galactose <=> alpha-D-Galactose. Reaction R10619. No gene is listed for this step.
Step 2: alpha-D-Galactose <=> alpha-D-Galactose 1-phosphate. ATP + alpha-D-Galactose <=> ADP + alpha-D-Galactose 1-phosphate (R01092, EC 2.7.1.6). Catalysed by galactokinase: CD36_01990.
Step 3: alpha-D-Galactose 1-phosphate + UDP-glucose <=> UDP-alpha-D-galactose + D-Glucose 1-phosphate. UDP-glucose + alpha-D-Galactose 1-phosphate <=> D-Glucose 1-phosphate + UDP-alpha-D-galactose (R00955, EC 2.7.7.12). Catalysed by UDPglucose--hexose-1-phosphate uridylyltransferase: CD36_02030.
Step 4: UDP-alpha-D-galactose <=> UDP-glucose. UDP-glucose <=> UDP-alpha-D-galactose (R00291, EC 5.1.3.2). Catalysed by UDP-glucose 4-epimerase: CD36_02000.

Phosphatidylcholine (PC) biosynthesis, PE => PC (module M00091, complete in this genome):
Step 1: Phosphatidylethanolamine <=> Phosphatidyl-N-methylethanolamine. S-Adenosyl-L-methionine + Phosphatidylethanolamine <=> S-Adenosyl-L-homocysteine + Phosphatidyl-N-methylethanolamine (R02056, EC 2.1.1.17). Catalysed by phosphatidylethanolamine/phosphatidyl-N-methylethanolamine N-methyltransferase: CD36_86550; phosphatidylethanolamine N-methyltransferase: CD36_27490.
Step 2: Phosphatidyl-N-methylethanolamine <=> Phosphatidyl-N-dimethylethanolamine. S-Adenosyl-L-methionine + Phosphatidyl-N-methylethanolamine <=> S-Adenosyl-L-homocysteine + Phosphatidyl-N-dimethylethanolamine (R03424, EC 2.1.1.71). Catalysed by phosphatidylethanolamine/phosphatidyl-N-methylethanolamine N-methyltransferase: CD36_86550.
Step 3: Phosphatidyl-N-dimethylethanolamine <=> Phosphatidylcholine. S-Adenosyl-L-methionine + Phosphatidyl-N-dimethylethanolamine <=> S-Adenosyl-L-homocysteine + Phosphatidylcholine (R01320, EC 2.1.1.71). Catalysed by phosphatidylethanolamine/phosphatidyl-N-methylethanolamine N-methyltransferase: CD36_86550.

Phosphatidylethanolamine (PE) biosynthesis, ethanolamine => PE (module M00092, complete in this genome):
Step 1: Ethanolamine <=> Ethanolamine phosphate. ATP + Ethanolamine <=> ADP + Ethanolamine phosphate (R01468, EC 2.7.1.82). Catalysed by ethanolamine kinase: CD36_71150.
Step 2: Ethanolamine phosphate <=> CDP-ethanolamine. CTP + Ethanolamine phosphate <=> Diphosphate + CDP-ethanolamine (R02038, EC 2.7.7.14). Catalysed by ethanolamine-phosphate cytidylyltransferase: CD36_15240.
Step 3: CDP-ethanolamine <=> Phosphatidylethanolamine. CDP-ethanolamine + 1,2-Diacyl-sn-glycerol <=> CMP + Phosphatidylethanolamine (R02057, EC 2.7.8.1). Catalysed by ethanolaminephosphotransferase: CD36_72380.

Phosphatidylethanolamine (PE) biosynthesis, PA => PS => PE (module M00093, complete in this genome):
Step 1: Phosphatidate <=> CDP-diacylglycerol. CTP + Phosphatidate <=> Diphosphate + CDP-diacylglycerol (R01799, EC 2.7.7.41). Catalysed by phosphatidate cytidylyltransferase: CD36_53800.
Step 2: CDP-diacylglycerol <=> Phosphatidylserine. CDP-diacylglycerol + L-Serine <=> CMP + Phosphatidylserine (R01800, EC 2.7.8.8). Catalysed by CDP-diacylglycerol---serine O-phosphatidyltransferase: CD36_10550.
Step 3: Phosphatidylserine <=> Phosphatidylethanolamine. Phosphatidylserine <=> Phosphatidylethanolamine + CO2 (R02055, EC 4.1.1.65). Catalysed by phosphatidylserine decarboxylase: CD36_00540, CD36_54300.

Arginine biosynthesis, ornithine => arginine (module M00844, complete in this genome):
Step 1: Carbamoyl phosphate + L-Ornithine <=> L-Citrulline. Carbamoyl phosphate + L-Ornithine <=> Orthophosphate + L-Citrulline (R01398, EC 2.1.3.3). Catalysed by ornithine carbamoyltransferase: CD36_63830.
Step 2: L-Citrulline + L-Aspartate <=> N-(L-Arginino)succinate. ATP + L-Citrulline + L-Aspartate <=> AMP + Diphosphate + N-(L-Arginino)succinate (R01954, EC 6.3.4.5). Catalysed by argininosuccinate synthase: CD36_25720.
Step 3: N-(L-Arginino)succinate <=> L-Arginine + Fumarate. N-(L-Arginino)succinate <=> Fumarate + L-Arginine (R01086, EC 4.3.2.1). Catalysed by argininosuccinate lyase: CD36_73220.

Glycogen biosynthesis, glucose-1P => glycogen/starch (module M00854, complete in this genome):
Step 1: D-Glucose 1-phosphate <=> UDP-glucose. Reaction R00289 (CD36_30070), as in step 3 of module M00549.
Step 2: UDP-glucose <=> Amylose. UDP-glucose + Amylose <=> UDP + Amylose (R00292, EC 2.4.1.11). Catalysed by glycogen synthase: CD36_25850; glycogenin: CD36_01260, CD36_86420.
Step 3: From the substrate of step 1: D-Glucose 1-phosphate <=> ADP-glucose. Reaction R00948. No gene is listed for this step.
Step 4: ADP-glucose <=> Amylose. Reaction R02421. No gene is listed for this step.
Step 5: Amylose <=> Starch (R02110, EC 2.4.1.18). Catalysed by 1,4-alpha-glucan branching enzyme: CD36_63660.

GDP-Man biosynthesis, Man => GDP-Man (module M01015, complete in this genome):
Step 1: D-Mannose <=> D-Mannose 6-phosphate. ATP + D-Mannose <=> ADP + D-Mannose 6-phosphate (R01326, EC 2.7.1.1). Catalysed by hexokinase: CD36_29870, CD36_32740, CD36_33110, NAG5.
Step 2: D-Mannose 6-phosphate <=> D-Mannose 1-phosphate (R01818, EC 5.4.2.8). Catalysed by phosphomannomutase: CD36_02340.
Step 3: D-Mannose 1-phosphate <=> GDP-mannose. GTP + D-Mannose 1-phosphate <=> Diphosphate + GDP-mannose (R00885, EC 2.7.7.13). Catalysed by mannose-1-phosphate guanylyltransferase: CD36_12220, CD36_87780.

Polyamine biosynthesis, arginine => ornithine => putrescine (module M00134, complete in this genome):
Step 1: L-Arginine <=> L-Ornithine. L-Arginine + H2O <=> L-Ornithine + Urea (R00551, EC 3.5.3.1). Catalysed by arginase: CD36_54130.
Step 2: L-Ornithine <=> Putrescine. L-Ornithine <=> Putrescine + CO2 (R00670, EC 4.1.1.17). Catalysed by ornithine decarboxylase: CD36_00660.
